beta-Alanine metabolism in Leptothrix cholodnii SP-6
Subsystem of KBase model GCF_000019785.1, a genome-scale metabolic model of Leptothrix cholodnii SP-6. It holds 5 reactions and 15 genes.
The model file names no subsystems; reactions are grouped by the subsystem or pathway that their identifiers have in BiGG, VMH, KEGG or MetaCyc, so a group may be only a fragment of its pathway.

1. L-Alanine:3-oxopropanoate aminotransferase (rxn00656_c0), EC 2.6.1.18
   L-Alanine + 3-Oxopropanoate ⇌ Pyruvate + beta-Alanine  (cytosol)
   Genes: LCHO_RS08710 and LCHO_RS08690
   KEGG R00907

2. 3-aminopropanal:NAD+ oxidoreductase (rxn00653_c0), EC 1.2.1.-, 1.2.1.19, 1.2.1.3
   NADH + 2 H+ + beta-Alanine ⇌ H2O + NAD + 3-Aminopropanal  (cytosol)
   Genes: LCHO_RS08685 and LCHO_RS04635 and LCHO_RS10545
   KEGG R00904

3. (R)-Pantoate:beta-alanine ligase (AMP-forming) (rxn01791_c0), EC 6.3.2.1
   ATP + beta-Alanine + Pantoate → PPi + AMP + 2 H+ + PAN  (cytosol)
   Genes: LCHO_RS05880
   KEGG R02473

4. 3-Hydroxypropionyl-CoA hydro-lyase (rxn02181_c0), EC 4.2.1.116, 4.2.1.17
   3-Hydroxypropanoyl-CoA ⇌ H2O + Acrylyl-CoA  (cytosol)
   Genes: LCHO_RS20085 and LCHO_RS10405 and LCHO_RS01325 and LCHO_RS04225 and LCHO_RS12250 and LCHO_RS12010 and LCHO_RS20075 and LCHO_RS04955
   KEGG R03045

5. L-aspartate 1-carboxy-lyase (beta-alanine-forming) (rxn00346_c0), EC 4.1.1.11, 4.1.1.15
   L-Aspartate + H+ → CO2 + beta-Alanine  (cytosol)
   Genes: LCHO_RS13295
   KEGG R00489

Genes: LCHO_RS08710, LCHO_RS08690, LCHO_RS20085, LCHO_RS10405, LCHO_RS01325, LCHO_RS04225, LCHO_RS12250, LCHO_RS12010, LCHO_RS20075, LCHO_RS04955, LCHO_RS13295, LCHO_RS08685, LCHO_RS04635, LCHO_RS10545, LCHO_RS05880